One carbon pool by folate in Lactobacillus crispatus
Subsystem of Lactobacillus crispatus strain UMNLC5 (Tjmoutinho/Lactobacillus), a genome-scale metabolic model of Lactobacillus crispatus. It holds 8 reactions and 5 genes.
The model file names no subsystems; reactions are grouped by the subsystem or pathway that their identifiers have in BiGG, VMH, KEGG or MetaCyc, so a group may be only a fragment of its pathway.

1. 5,10-methylenetetrahydrofolate:NADP+ oxidoreductase (rxn00907_c), EC 1.5.1.5
   NADP + 5-10-Methylenetetrahydrofolate <-> NADPH + 5-10-Methenyltetrahydrofolate  (cytosol)
   Genes: 47770__SBML_DOTISBML_DOT__peg_._1882 and 47770__SBML_DOTISBML_DOT__peg_._1882

2. 5,10-Methenyltetrahydrofolate 5-hydrolase(decyclizing) (rxn01211_c), EC 3.5.4.9
   H2O + 5-10-Methenyltetrahydrofolate <-> H+ + 10-Formyltetrahydrofolate  (cytosol)
   Genes: 47770__SBML_DOTISBML_DOT__peg_._1553 or (47770__SBML_DOTISBML_DOT__peg_._1882 and 47770__SBML_DOTISBML_DOT__peg_._1882)

3. Formate:tetrahydrofolate ligase (ADP-forming) (rxn00690_c), EC 6.3.4.3
   ATP + Formate + Tetrahydrofolate <-> ADP + Phosphate + 10-Formyltetrahydrofolate  (cytosol)
   Genes: 47770__SBML_DOTISBML_DOT__peg_._1553

4. 5-Formyltetrahydrofolate:L-glutamate N-formiminotransferase (rxn02283_c), EC 2.1.2.5
   L-Glutamate + 5-Formyltetrahydrofolate <-> H+ + Tetrahydrofolate + N-Formyl-L-glutamate  (cytosol)
   Genes: 47770__SBML_DOTISBML_DOT__peg_._1872

5. 5,6,7,8-Tetrahydrofolate:NADP+ oxidoreductase (rxn00686_c), EC 1.5.1.3
   NADP + Tetrahydrofolate <-> NADPH + H+ + Dihydrofolate  (cytosol)
   Genes: 47770__SBML_DOTISBML_DOT__peg_._978

6. Dihydrofolate:NADP+ oxidoreductase (rxn01602_c), EC 1.5.1.3
   NADP + Dihydrofolate <-> NADPH + H+ + Folate  (cytosol)
   Genes: 47770__SBML_DOTISBML_DOT__peg_._978

7. 5-Formyltetrahydrofolate cyclo-ligase (ADP-forming) (rxn01653_c), EC 6.3.3.2
   ATP + 5-Formyltetrahydrofolate -> ADP + Phosphate + 5-10-Methenyltetrahydrofolate  (cytosol)
   Genes: 47770__SBML_DOTISBML_DOT__peg_._1430

8. 5-methyltetrahydrofolate:NADP+ oxidoreductase (rxn00910_c), EC 1.5.1.20
   NADPH + H+ + 5-10-Methylenetetrahydrofolate -> NADP + 5-Methyltetrahydrofolate  (cytosol)